A KEGG organism pathway
Organism: Dehalobacter sp. DCA (Prokaryotes > Bacteria > Clostridia > Dehalobacter)
The steps and any description are KEGG's general ones. This genome's genes are matched to them by orthology.

Reaction sequence 1
Step 1: UMP <=> UDP. ATP + UMP <=> ADP + UDP (R00158, EC 2.7.4.22). Catalysed by uridylate kinase: DHBDCA_p2086.
Step 2: UDP <=> UTP. ATP + UDP <=> ADP + UTP (R00156, EC 2.7.4.6). Catalysed by nucleoside-diphosphate kinase: DHBDCA_p280.
Step 3: UTP => CTP. ATP + UTP + Ammonia <=> ADP + Orthophosphate + CTP (R00571, EC 6.3.4.2). Catalysed by CTP synthase: DHBDCA_p2903. Alternatively: ATP + UTP + L-Glutamine + H2O <=> ADP + Orthophosphate + CTP + L-Glutamate (R00573, EC 6.3.4.2). Catalysed by CTP synthase: DHBDCA_p2903.
Step 4: CTP <=> CDP. ATP + CDP <=> ADP + CTP (R00570, EC 2.7.4.6). Catalysed by nucleoside-diphosphate kinase: DHBDCA_p280.

Reaction sequence 2
Step 1: L-Glutamine => Carbamoyl phosphate. 2 ATP + L-Glutamine + HCO3- + H2O <=> 2 ADP + Orthophosphate + L-Glutamate + Carbamoyl phosphate (R00575, EC 6.3.5.5). Catalysed by carbamoyl-phosphate synthase large subunit: DHBDCA_p2313, carB (DHBDCA_p2335), DHBDCA_p1078, DHBDCA_p1450; carbamoyl-phosphate synthase small subunit: carA (DHBDCA_p2336), DHBDCA_p1451.
Step 2: Carbamoyl phosphate => N-Carbamoyl-L-aspartate. Carbamoyl phosphate + L-Aspartate <=> Orthophosphate + N-Carbamoyl-L-aspartate (R01397, EC 2.1.3.2). Catalysed by aspartate carbamoyltransferase catalytic subunit: DHBDCA_p1453.
Step 3: N-Carbamoyl-L-aspartate <=> (S)-Dihydroorotate. (S)-Dihydroorotate + H2O <=> N-Carbamoyl-L-aspartate (R01993, EC 3.5.2.3). Catalysed by dihydroorotase: DHBDCA_p1452.
Step 4: (S)-Dihydroorotate <=> Orotate. (S)-Dihydroorotate + NAD+ <=> Orotate + H+ + NADH (R01869, EC 1.3.1.14). Catalysed by dihydroorotate dehydrogenase electron transfer subunit: DHBDCA_p1449; dihydroorotate dehydrogenase (NAD+) catalytic subunit: DHBDCA_p1448.
Step 5: Orotate + 5-Phospho-alpha-D-ribose 1-diphosphate <=> Orotidine 5'-phosphate. Orotidine 5'-phosphate + Diphosphate <=> Orotate + 5-Phospho-alpha-D-ribose 1-diphosphate (R01870, EC 2.4.2.10). Catalysed by orotate phosphoribosyltransferase: DHBDCA_p1444.
Step 6: Orotidine 5'-phosphate => UMP. Orotidine 5'-phosphate <=> UMP + CO2 (R00965, EC 4.1.1.23). Catalysed by orotidine-5'-phosphate decarboxylase: DHBDCA_p1447.

Reaction sequence 3 (genes listed for only part of it)
Step 1: UDP => dUDP. dUDP + Thioredoxin disulfide + H2O <=> Thioredoxin + UDP (R02018, EC 1.17.4.1). Catalysed by ribonucleoside-diphosphate reductase alpha chain: DHBDCA_p2725.
Step 2: dUDP <=> dUTP. ATP + dUDP <=> ADP + dUTP (R02331, EC 2.7.4.6). Catalysed by nucleoside-diphosphate kinase: DHBDCA_p280.
Step 3: dUTP => dUMP. dUTP + H2O <=> dUMP + Diphosphate (R02100, EC 3.6.1.23). Catalysed by dUTP diphosphatase: DHBDCA_p2059.
Step 4: dUMP => dTMP. Reaction R02101 or R06613. No gene is listed for this step.
Step 5: dTMP => dTDP. ATP + dTMP <=> ADP + dTDP (R02094, EC 2.7.4.9). Catalysed by dTMP kinase: DHBDCA_p822.
Step 6: dTDP <=> dTTP. ATP + dTDP <=> ADP + dTTP (R02093, EC 2.7.4.6). Catalysed by nucleoside-diphosphate kinase: DHBDCA_p280.

Reaction sequence 4
Step 1: ADP => dADP. dADP + Thioredoxin disulfide + H2O <=> Thioredoxin + ADP (R02017, EC 1.17.4.1). Catalysed by ribonucleoside-diphosphate reductase alpha chain: DHBDCA_p2725.
Step 2: dADP => dATP. ATP + dADP <=> ADP + dATP (R01137, EC 2.7.4.6). Catalysed by nucleoside-diphosphate kinase: DHBDCA_p280.
Step 3: New starting compound: GDP => dGDP. dGDP + Thioredoxin disulfide + H2O <=> GDP + Thioredoxin (R02019, EC 1.17.4.1). Catalysed by ribonucleoside-diphosphate reductase alpha chain: DHBDCA_p2725.
Step 4: dGDP => dGTP. ATP + dGDP <=> ADP + dGTP (R01857, EC 2.7.4.6). Catalysed by nucleoside-diphosphate kinase: DHBDCA_p280.
Step 5: New starting compound: CDP => dCDP. dCDP + Thioredoxin disulfide + H2O <=> Thioredoxin + CDP (R02024, EC 1.17.4.1). Catalysed by ribonucleoside-diphosphate reductase alpha chain: DHBDCA_p2725.
Step 6: dCDP <=> dCTP. ATP + dCDP <=> ADP + dCTP (R02326, EC 2.7.4.6). Catalysed by nucleoside-diphosphate kinase: DHBDCA_p280.
Step 7: New starting compound: UDP => dUDP. Reaction R02018 (DHBDCA_p2725), as in step 1 of reaction sequence 3.
Step 8: dUDP <=> dUTP. Reaction R02331 (DHBDCA_p280), as in step 2 of reaction sequence 3.

Further reactions
Uracil => UMP. UMP + Diphosphate <=> Uracil + 5-Phospho-alpha-D-ribose 1-diphosphate (R00966, EC 2.4.2.9). Catalysed by pyrimidine operon attenuation protein / uracil phosphoribosyltransferase: DHBDCA_p1455.
UMP => Uridine. UMP + H2O <=> Uridine + Orthophosphate (R00963, EC 3.1.3.5). Catalysed by 5'/3'-nucleotidase: surE (DHBDCA_p801); 5'-nucleotidase / UDP-sugar diphosphatase: DHBDCA_p680.
Uridine => UMP. ATP + Uridine <=> ADP + UMP (R00964, EC 2.7.1.48). Catalysed by uridine kinase: DHBDCA_p371.
Uridine => UMP. UTP + Uridine <=> UDP + UMP (R00967). Catalysed by uridine kinase: DHBDCA_p371.
Uridine => UMP. GTP + Uridine <=> GDP + UMP (R00968, EC 2.7.1.48). Catalysed by uridine kinase: DHBDCA_p371.
Uridine => UMP. ITP + Uridine <=> IDP + UMP (R00970). Catalysed by uridine kinase: DHBDCA_p371.
Uridine <=> Uracil. Uridine + Orthophosphate <=> Uracil + alpha-D-Ribose 1-phosphate (R01876, EC 2.4.2.2). Catalysed by pyrimidine-nucleoside phosphorylase: DHBDCA_p478.
Uridine => UMP. dGTP + Uridine <=> dGDP + UMP (R01880). Catalysed by uridine kinase: DHBDCA_p371.
Uridine => UMP. dTTP + Uridine <=> dTDP + UMP (R02097). Catalysed by uridine kinase: DHBDCA_p371.
Uridine => UMP. dCTP + Uridine <=> dCDP + UMP (R02327). Catalysed by uridine kinase: DHBDCA_p371.
Uridine => UMP. dUTP + Uridine <=> dUDP + UMP (R02332). Catalysed by uridine kinase: DHBDCA_p371.
dUMP => dUDP. ATP + dUMP <=> ADP + dUDP (R02098, EC 2.7.4.9). Catalysed by dTMP kinase: DHBDCA_p822.
dUMP => Deoxyuridine. dUMP + H2O <=> Deoxyuridine + Orthophosphate (R02102, EC 3.1.3.5). Catalysed by 5'/3'-nucleotidase: surE; 5'-nucleotidase / UDP-sugar diphosphatase: DHBDCA_p680.
Deoxyuridine <=> Uracil. Deoxyuridine + Orthophosphate <=> Uracil + 2-Deoxy-D-ribose 1-phosphate (R02484, EC 2.4.2.2). Catalysed by pyrimidine-nucleoside phosphorylase: DHBDCA_p478.
dTMP => Thymidine. dTMP + H2O <=> Thymidine + Orthophosphate (R01569, EC 3.1.3.5). Catalysed by 5'/3'-nucleotidase: surE; 5'-nucleotidase / UDP-sugar diphosphatase: DHBDCA_p680.
Thymidine <=> Thymine + 2-Deoxy-D-ribose 1-phosphate. Thymidine + Orthophosphate <=> Thymine + 2-Deoxy-D-ribose 1-phosphate (R01570, EC 2.4.2.2). Catalysed by pyrimidine-nucleoside phosphorylase: DHBDCA_p478.
dTTP => dTMP. dTTP + H2O <=> dTMP + Diphosphate (R11323, EC 3.6.1.-). Catalysed by nucleoside triphosphate pyrophosphatase: DHBDCA_p2607.
UTP => UMP. UTP + H2O <=> UMP + Diphosphate (R00662, EC 3.6.1.-). Catalysed by nucleoside triphosphate pyrophosphatase: DHBDCA_p2607.
UTP => dUTP. UTP + Formate <=> dUTP + CO2 + H2O (R11635, EC 1.1.98.6). Catalysed by ribonucleoside-triphosphate reductase (formate): DHBDCA_p1711.
CTP => CMP. CTP + H2O <=> CMP + Diphosphate (R00515, EC 3.6.1.-). Catalysed by nucleoside triphosphate pyrophosphatase: DHBDCA_p2607.
Cytosine <=> Cytidine. Cytidine + Orthophosphate <=> Cytosine + alpha-D-Ribose 1-phosphate (R02296, EC 2.4.2.2). Catalysed by pyrimidine-nucleoside phosphorylase: DHBDCA_p478.
Cytidine => CMP. ATP + Cytidine <=> ADP + CMP (R00513, EC 2.7.1.48). Catalysed by uridine kinase: DHBDCA_p371.
CMP => Cytidine. CMP + H2O <=> Cytidine + Orthophosphate (R00511, EC 3.1.3.5). Catalysed by 5'/3'-nucleotidase: surE; 5'-nucleotidase / UDP-sugar diphosphatase: DHBDCA_p680.
Cytidine => CMP. UTP + Cytidine <=> UDP + CMP (R00516). Catalysed by uridine kinase: DHBDCA_p371.
CMP <=> CDP. ATP + CMP <=> ADP + CDP (R00512, EC 2.7.4.25). Catalysed by CMP/dCMP kinase: DHBDCA_p994.
dCMP => dUMP. dCMP + H2O <=> dUMP + Ammonia (R01663, EC 3.5.4.12). Catalysed by dCMP deaminase: DHBDCA_p2884.
dCMP => Deoxycytidine. dCMP + H2O <=> Deoxycytidine + Orthophosphate (R01664, EC 3.1.3.5). Catalysed by 5'/3'-nucleotidase: surE; 5'-nucleotidase / UDP-sugar diphosphatase: DHBDCA_p680.
dCMP <=> dCDP. ATP + dCMP <=> ADP + dCDP (R01665, EC 2.7.4.25). Catalysed by CMP/dCMP kinase: DHBDCA_p994.
2'-Deoxy-5-hydroxymethylcytidine-5'-diphosphate => 2'-Deoxy-5-hydroxymethylcytidine-5'-triphosphate. 2'-Deoxy-5-hydroxymethylcytidine-5'-diphosphate + ATP <=> 2'-Deoxy-5-hydroxymethylcytidine-5'-triphosphate + ADP (R00139, EC 2.7.4.6). Catalysed by nucleoside-diphosphate kinase: DHBDCA_p280.
Deoxycytidine => Deoxyuridine. Deoxycytidine + H2O <=> Deoxyuridine + Ammonia (R02485, EC 3.5.4.5). Catalysed by cytidine deaminase: DHBDCA_p2541.
Cytidine => CMP. GTP + Cytidine <=> GDP + CMP (R00517, EC 2.7.1.48). Catalysed by uridine kinase: DHBDCA_p371.
Cytidine => CMP. dATP + Cytidine <=> dADP + CMP (R01548). Catalysed by uridine kinase: DHBDCA_p371.
Cytidine => Uridine. Cytidine + H2O <=> Uridine + Ammonia (R01878, EC 3.5.4.5). Catalysed by cytidine deaminase: DHBDCA_p2541.
Cytidine => CMP. dGTP + Cytidine <=> dGDP + CMP (R02091). Catalysed by uridine kinase: DHBDCA_p371.
Cytidine => CMP. dCTP + Cytidine <=> dCDP + CMP (R02371). Catalysed by uridine kinase: DHBDCA_p371.
Cytidine => CMP. dUTP + Cytidine <=> dUDP + CMP (R02372). Catalysed by uridine kinase: DHBDCA_p371.
CTP => dCTP. CTP + Formate <=> dCTP + CO2 + H2O (R11636, EC 1.1.98.6). Catalysed by ribonucleoside-triphosphate reductase (formate): DHBDCA_p1711.
2',3'-Cyclic UMP => 3'-UMP. 2',3'-Cyclic UMP + H2O <=> 3'-UMP (R03538, EC 3.1.4.16). Catalysed by 2',3'-cyclic-nucleotide 2'-phosphodiesterase: DHBDCA_p319.
3'-UMP => Uridine. 3'-UMP + H2O <=> Uridine + Orthophosphate (R01877, EC 3.1.3.6). Catalysed by 5'/3'-nucleotidase: surE.
2',3'-Cyclic CMP => 3'-CMP. 2',3'-Cyclic CMP + H2O <=> 3'-CMP (R03929, EC 3.1.4.16). Catalysed by 2',3'-cyclic-nucleotide 2'-phosphodiesterase: DHBDCA_p319.
3'-CMP => Cytidine. 3'-CMP + H2O <=> Cytidine + Orthophosphate (R02370, EC 3.1.3.6). Catalysed by 5'/3'-nucleotidase: surE.

This pathway is Pyrimidine metabolism - Dehalobacter sp. DCA.
KEGG pathway ded00240
Class: Metabolism > Nucleotide metabolism

Modules complete in this genome
Pyrimidine ribonucleotide biosynthesis, UMP => UDP/UTP,CDP/CTP (M00052)
